Fatty acid synthesis in Parabacteroides sp ASF519
Subsystem of AGORA2 Parabacteroides sp ASF519, a genome-scale metabolic model of Parabacteroides sp ASF519, version 2.01. It holds 102 reactions and 13 genes.
Reactions are grouped by the subsystem they have in other AGORA2 strains.

- H+ + NADH + trans-Dec-2-enoyl-[acyl-carrier protein] → Decanoyl-ACP (n-C10:0ACP) + NAD+ in the cytoplasm. enoyl-[acyl-carrier-protein] reductase (NADH) (n-C10:0) (EC 1.3.1.9), encoded by C825_RS07120.
- Decanoyl-ACP (n-C10:0ACP) + H+ + Malonyl-[acyl-carrier protein] → 3-Oxododecanoyl-[acyl-carrier protein] + acyl carrier protein + CO2 in the cytoplasm. 3-oxoacyl-[acyl-carrier-protein] synthase (n-C12:0) (EC 2.3.1.41), encoded by (C825_RS01520 or C825_RS05855) and C825_RS10505.
- 3-Oxododecanoyl-[acyl-carrier protein] + H+ + NADPH ⇌ (R)-3-Hydroxydodecanoyl-[acyl-carrier protein] + NADP+ in the cytoplasm. 3-oxoacyl-[acyl-carrier-protein] reductase (n-C12:0) (EC 1.1.1.100), encoded by C825_RS12225 or C825_RS11665 or C825_RS25485 or C825_RS01515.
- acyl carrier protein + CO2 + H2O + Myristoyl-ACP (n-C14:0ACP) + 2 NADP+ → Dodecanoyl-ACP (n-C12:0ACP) + 3 H+ + Malonyl-[acyl-carrier protein] + 2 NADPH in the cytoplasm. Fatty-acyl-ACP synthase (n-C14:0ACP), reversed, no gene assigned.
- Dodecanoyl-ACP (n-C12:0ACP) + H+ + Malonyl-[acyl-carrier protein] → 3-Oxotetradecanoyl-[acyl-carrier protein] + acyl carrier protein + CO2 in the cytoplasm. 3-oxoacyl-[acyl-carrier-protein] synthase (n-C14:0) (EC 2.3.1.41), encoded by (C825_RS05855 or C825_RS01520) and C825_RS10505.
- 3-Oxotetradecanoyl-[acyl-carrier protein] + H+ + NADPH ⇌ (R)-3-Hydroxytetradecanoyl-[acyl-carrier protein] + NADP+ in the cytoplasm. 3-oxoacyl-[acyl-carrier-protein] reductase (n-C14:0) (EC 1.1.1.100), encoded by C825_RS12225 or C825_RS11665 or C825_RS25485 or C825_RS01515.
- H+ + Malonyl-[acyl-carrier protein] + Octanoyl-ACP (n-C8:0ACP) → 3-Oxodecanoyl-[acyl-carrier protein] + acyl carrier protein + CO2 in the cytoplasm. 3-oxoacyl-[acyl-carrier-protein] synthase (n-C10:0) (EC 2.3.1.41), encoded by C825_RS10505 and (C825_RS05855 or C825_RS01520).
- 3-Oxodecanoyl-[acyl-carrier protein] + H+ + NADPH ⇌ (R)-3-Hydroxydecanoyl-[acyl-carrier protein] + NADP+ in the cytoplasm. 3-oxoacyl-[acyl-carrier-protein] reductase (n-C10:0) (EC 1.1.1.100), encoded by C825_RS25485 or C825_RS01515 or C825_RS12225 or C825_RS11665.
- 10-methyl-undecanoyl-ACP + H+ + Malonyl-[acyl-carrier protein] → 12-methyl-3-oxo-tridecanoyl-ACP + acyl carrier protein + CO2 in the cytoplasm. 10-methyl-undecanoyl-ACPmalonyl-[acyl-carrier-protein] C-acyltransferase (decarboxylating) (EC 2.3.1.41), encoded by C825_RS10505 and (C825_RS05855 or C825_RS01520).
- 12-methyl-3-oxo-tridecanoyl-ACP + H+ + NADPH ⇌ 12-methyl-3-hydroxy-tridecanoyl-ACP + NADP+ in the cytoplasm. 12-methyl-3-oxo-tridecanoyl-ACPNADP+ oxidoreductase (EC 1.1.1.100), encoded by C825_RS25485 or C825_RS01515 or C825_RS12225 or C825_RS11665.
- 10-methyl-dodecanoyl-ACP + H+ + Malonyl-[acyl-carrier protein] → 12-methyl-3-oxo-tetra-decanoyl-ACP + acyl carrier protein + CO2 in the cytoplasm. 10-methyl-dodecanoyl-ACPmalonyl-[acyl-carrier-protein] C-acyltransferase (decarboxylating) (EC 2.3.1.41), encoded by (C825_RS01520 or C825_RS05855) and C825_RS10505.
- 12-methyl-3-oxo-tetra-decanoyl-ACP + H+ + NADPH ⇌ 12-methyl-3-hydroxy-tetra-decanoyl-ACP + NADP+ in the cytoplasm. 12-methyl-3-oxo-tetra-decanoyl-ACPNADP+ oxidoreductase (EC 1.1.1.100), encoded by C825_RS12225 or C825_RS11665 or C825_RS25485 or C825_RS01515.
- 12-methyl-3-hydroxy-tetra-decanoyl-ACP → 12-methyl-trans-tetra-dec-2-enoyl-ACP + H2O in the cytoplasm. 12-methyl-3-hydroxy-tetra-decanoyl-ACP hydro-lyase (EC 4.2.1.59), no gene assigned.
- 12-methyl-trans-tetra-dec-2-enoyl-ACP + H+ + NADH → 12-methyl-tetra-decanoyl-ACP + NAD+ in the cytoplasm. 12-methyl-trans-tetra-dec-2-enoyl-ACPNAD+ oxidoreductase (A-specific) (EC 1.3.1.9), encoded by C825_RS07120.
- 12-methyl-tetra-decanoyl-ACP + H+ + Malonyl-[acyl-carrier protein] → 14-methyl-3-oxo-hexa-decanoyl-ACP + acyl carrier protein + CO2 in the cytoplasm. 12-methyl-tetra-decanoyl-ACPmalonyl-[acyl-carrier-protein] C-acyltransferase (decarboxylating) (EC 2.3.1.41), encoded by (C825_RS01520 or C825_RS05855) and C825_RS10505.
- 14-methyl-3-oxo-hexa-decanoyl-ACP + H+ + NADPH ⇌ 14-methyl-3-hydroxy-hexa-decanoyl-ACP + NADP+ in the cytoplasm. 14-methyl-3-oxo-hexa-decanoyl-ACPNADP+ oxidoreductase (EC 1.1.1.100), encoded by C825_RS01515 or C825_RS25485 or C825_RS11665 or C825_RS12225.
- 14-methyl-3-hydroxy-hexa-decanoyl-ACP → 14-methyl-trans-hexa-dec-2-enoyl-ACP + H2O in the cytoplasm. 14-methyl-3-hydroxy-hexa-decanoyl-ACP hydro-lyase (EC 4.2.1.59), no gene assigned.
- 14-methyl-trans-hexa-dec-2-enoyl-ACP + H+ + NADH → 14-methyl-hexa-decanoyl-ACP + NAD+ in the cytoplasm. 14-methyl-trans-hexa-dec-2-enoyl-ACPNAD+ oxidoreductase (A-specific) (EC 1.3.1.9), encoded by C825_RS07120.
- 11-methyl-dodecanoyl-ACP + H+ + Malonyl-[acyl-carrier protein] → 13-methyl-3-oxo-tetra-decanoyl-ACP + acyl carrier protein + CO2 in the cytoplasm. 11-methyl-dodecanoyl-ACPmalonyl-[acyl-carrier-protein] C-acyltransferase (decarboxylating) (EC 2.3.1.41), encoded by (C825_RS01520 or C825_RS05855) and C825_RS10505.
- 13-methyl-3-oxo-tetra-decanoyl-ACP + H+ + NADPH ⇌ 13-methyl-3-hydroxy-tetra-decanoyl-ACP + NADP+ in the cytoplasm. 13-methyl-3-oxo-tetra-decanoyl-ACPNADP+ oxidoreductase (EC 1.1.1.100), encoded by C825_RS11665 or C825_RS12225 or C825_RS01515 or C825_RS25485.
- 13-methyl-3-hydroxy-tetra-decanoyl-ACP → 13-methyl-trans-tetra-dec-2-enoyl-ACP + H2O in the cytoplasm. 13-methyl-3-hydroxy-tetra-decanoyl-ACP hydro-lyase (EC 4.2.1.59), no gene assigned.
- 13-methyl-trans-tetra-dec-2-enoyl-ACP + H+ + NADH → 13-methyl-tetra-decanoyl-ACP + NAD+ in the cytoplasm. 13-methyl-trans-tetra-dec-2-enoyl-ACPNAD+ oxidoreductase (A-specific) (EC 1.3.1.9), encoded by C825_RS07120.
- 13-methyl-tetra-decanoyl-ACP + H+ + Malonyl-[acyl-carrier protein] → 15-methyl-3-oxo-hexa-decanoyl-ACP + acyl carrier protein + CO2 in the cytoplasm. 13-methyl-tetra-decanoyl-ACPmalonyl-[acyl-carrier-protein] C-acyltransferase (decarboxylating) (EC 2.3.1.41), encoded by (C825_RS05855 or C825_RS01520) and C825_RS10505.
- 15-methyl-3-oxo-hexa-decanoyl-ACP + H+ + NADPH ⇌ 15-methyl-3-hydroxy-hexa-decanoyl-ACP + NADP+ in the cytoplasm. 15-methyl-3-oxo-hexa-decanoyl-ACPNADP+ oxidoreductase (EC 1.1.1.100), encoded by C825_RS12225 or C825_RS11665 or C825_RS25485 or C825_RS01515.
- 15-methyl-3-hydroxy-hexa-decanoyl-ACP → 15-methyl-trans-hexa-dec-2-enoyl-ACP + H2O in the cytoplasm. 15-methyl-3-hydroxy-hexa-decanoyl-ACP hydro-lyase (EC 4.2.1.59), no gene assigned.
- 15-methyl-trans-hexa-dec-2-enoyl-ACP + H+ + NADH → 15-methyl-hexa-decanoyl-ACP + NAD+ in the cytoplasm. 15-methyl-trans-hexa-dec-2-enoyl-ACPNAD+ oxidoreductase (A-specific) (EC 1.3.1.9), encoded by C825_RS07120.
- 12-methyl-tridecanoyl-ACP + H+ + Malonyl-[acyl-carrier protein] → 14-methyl-3-oxo-pentadecanoyl-ACP + acyl carrier protein + CO2 in the cytoplasm. 12-methyl-tridecanoyl-ACPmalonyl-[acyl-carrier-protein] C-acyltransferase (decarboxylating) (EC 2.3.1.41), encoded by C825_RS10505 and (C825_RS01520 or C825_RS05855).
- 14-methyl-3-oxo-pentadecanoyl-ACP + H+ + NADPH ⇌ 14-methyl-3-hydroxy-pentadecanoyl-ACP + NADP+ in the cytoplasm. 14-methyl-3-oxo-pentadecanoyl-ACPNADP+ oxidoreductase (EC 1.1.1.100), encoded by C825_RS11665 or C825_RS12225 or C825_RS01515 or C825_RS25485.
- H+ + Malonyl-[acyl-carrier protein] + Myristoyl-ACP (n-C14:0ACP) → 3-Oxohexadecanoyl-[acyl-carrier protein] + acyl carrier protein + CO2 in the cytoplasm. 3-oxoacyl-[acyl-carrier-protein] synthase (n-C16:0) (EC 2.3.1.41), encoded by C825_RS10505 and (C825_RS01520 or C825_RS05855).
- 3-Oxohexadecanoyl-[acyl-carrier protein] + H+ + NADPH ⇌ R-3-hydroxypalmitoyl-[acyl-carrier protein] + NADP+ in the cytoplasm. 3-oxoacyl-[acyl-carrier-protein] reductase (n-C16:0) (EC 1.1.1.100), encoded by C825_RS01515 or C825_RS25485 or C825_RS11665 or C825_RS12225.
- H+ + Malonyl-[acyl-carrier protein] + Palmitoyl-ACP (n-C16:0ACP) → 3-Oxooctadecanoyl-[acyl-carrier protein] + acyl carrier protein + CO2 in the cytoplasm. 3-oxoacyl-[acyl-carrier-protein] synthase (n-C18:0) (EC 2.3.1.41), encoded by C825_RS10505 and (C825_RS01520 or C825_RS05855).
- 3-Oxooctadecanoyl-[acyl-carrier protein] + H+ + NADPH ⇌ (R)-3-Hydroxyoctadecanoyl-[acyl-carrier protein] + NADP+ in the cytoplasm. 3-oxoacyl-[acyl-carrier-protein] reductase (n-C18:0) (EC 1.1.1.100), encoded by C825_RS01515 or C825_RS25485 or C825_RS11665 or C825_RS12225.
- 2-methylpropionyl-ACP,isobutyryl-ACP + H+ + Malonyl-[acyl-carrier protein] → 4-methyl-3-oxo-pentanoyl-ACP + acyl carrier protein + CO2 in the cytoplasm. 2-methylpropionyl-ACPmalonyl-[acyl-carrier-protein] C-acyltransferase (decarboxylating) (EC 2.3.1.41), encoded by (C825_RS05855 or C825_RS01520) and C825_RS10505.
- 4-methyl-3-oxo-pentanoyl-ACP + H+ + NADPH ⇌ 4-methyl-3-hydroxy-pentanoyl-ACP + NADP+ in the cytoplasm. 4-methyl-3-oxo-pentanoyl-ACPNADP+ oxidoreductase (EC 1.1.1.100), encoded by C825_RS25485 or C825_RS01515 or C825_RS12225 or C825_RS11665.
- 3-methylbutanoyl-ACP,isovaleryl-ACP + H+ + Malonyl-[acyl-carrier protein] → 5-methyl-3-oxo-hexanoyl-ACP + acyl carrier protein + CO2 in the cytoplasm. 3-methylbutanoyl-ACPmalonyl-[acyl-carrier-protein] C-acyltransferase (decarboxylating) (EC 2.3.1.41), encoded by (C825_RS05855 or C825_RS01520) and C825_RS10505.
- 5-methyl-3-oxo-hexanoyl-ACP + H+ + NADPH ⇌ 5-methyl-3-hydroxy-hexanoyl-ACP + NADP+ in the cytoplasm. 5-methyl-3-oxo-hexanoyl-ACPNADP+ oxidoreductase (EC 1.1.1.100), encoded by C825_RS01515 or C825_RS25485 or C825_RS11665 or C825_RS12225.
- 5-methyl-3-hydroxy-hexanoyl-ACP → 5-methyl-trans-hex-2-enoyl-ACP + H2O in the cytoplasm. 5-methyl-3-hydroxy-hexanoyl-ACP hydro-lyase (EC 4.2.1.59), no gene assigned.
- 5-methyl-trans-hex-2-enoyl-ACP + H+ + NADH → 5-methyl-hexanoyl-ACP + NAD+ in the cytoplasm. 5-methyl-trans-hex-2-enoyl-ACPNAD+ oxidoreductase (A-specific) (EC 1.3.1.9), encoded by C825_RS07120.
- 5-methyl-hexanoyl-ACP + H+ + Malonyl-[acyl-carrier protein] → 7-methyl-3-oxo-octanoyl-ACP + acyl carrier protein + CO2 in the cytoplasm. 5-methyl-hexanoyl-ACPmalonyl-[acyl-carrier-protein] C-acyltransferase (decarboxylating) (EC 2.3.1.41), encoded by C825_RS10505 and (C825_RS01520 or C825_RS05855).
- 7-methyl-3-oxo-octanoyl-ACP + H+ + NADPH ⇌ 7-methyl-3-hydroxy-octanoyl-ACP + NADP+ in the cytoplasm. 7-methyl-3-oxo-octanoyl-ACPNADP+ oxidoreductase (EC 1.1.1.100), encoded by C825_RS11665 or C825_RS12225 or C825_RS01515 or C825_RS25485.
- 7-methyl-3-hydroxy-octanoyl-ACP → 7-methyl-trans-oct-2-enoyl-ACP + H2O in the cytoplasm. 7-methyl-3-hydroxy-octanoyl-ACP hydro-lyase (EC 4.2.1.59), no gene assigned.
- 7-methyl-trans-oct-2-enoyl-ACP + H+ + NADH → 7-methyl-octanoyl-ACP + NAD+ in the cytoplasm. 7-methyl-trans-oct-2-enoyl-ACPNAD+ oxidoreductase (A-specific) (EC 1.3.1.9), encoded by C825_RS07120.
- 7-methyl-octanoyl-ACP + H+ + Malonyl-[acyl-carrier protein] → 9-methyl-3-oxo-decanoyl-ACP + acyl carrier protein + CO2 in the cytoplasm. 7-methyl-octanoyl-ACPmalonyl-[acyl-carrier-protein] C-acyltransferase (decarboxylating) (EC 2.3.1.41), encoded by (C825_RS05855 or C825_RS01520) and C825_RS10505.
- 9-methyl-3-oxo-decanoyl-ACP + H+ + NADPH ⇌ 9-methyl-3-hydroxy-decanoyl-ACP + NADP+ in the cytoplasm. 9-methyl-3-oxo-decanoyl-ACPNADP+ oxidoreductase (EC 1.1.1.100), encoded by C825_RS11665 or C825_RS12225 or C825_RS01515 or C825_RS25485.
- 9-methyl-3-hydroxy-decanoyl-ACP → 9-methyl-trans-dec-2-enoyl-ACP + H2O in the cytoplasm. 9-methyl-3-hydroxy-decanoyl-ACP hydro-lyase (EC 4.2.1.59), no gene assigned.
- 9-methyl-trans-dec-2-enoyl-ACP + H+ + NADH → 9-methyl-decanoyl-ACP + NAD+ in the cytoplasm. 9-methyl-trans-dec-2-enoyl-ACPNAD+ oxidoreductase (A-specific) (EC 1.3.1.9), encoded by C825_RS07120.
- 9-methyl-decanoyl-ACP + H+ + Malonyl-[acyl-carrier protein] → 11-methyl-3-oxo-dodecanoyl-ACP + acyl carrier protein + CO2 in the cytoplasm. 9-methyl-decanoyl-ACPmalonyl-[acyl-carrier-protein] C-acyltransferase (decarboxylating) (EC 2.3.1.41), encoded by C825_RS10505 and (C825_RS05855 or C825_RS01520).
- 11-methyl-3-oxo-dodecanoyl-ACP + H+ + NADPH ⇌ 11-methyl-3-hydroxy-dodecanoyl-ACP + NADP+ in the cytoplasm. 11-methyl-3-oxo-dodecanoyl-ACPNADP+ oxidoreductase (EC 1.1.1.100), encoded by C825_RS11665 or C825_RS12225 or C825_RS01515 or C825_RS25485.
- 11-methyl-3-hydroxy-dodecanoyl-ACP → 11-methyl-trans-dodec-2-enoyl-ACP + H2O in the cytoplasm. 11-methyl-3-hydroxy-dodecanoyl-ACP hydro-lyase (EC 4.2.1.59), no gene assigned.
- 11-methyl-trans-dodec-2-enoyl-ACP + H+ + NADH → 11-methyl-dodecanoyl-ACP + NAD+ in the cytoplasm. 11-methyl-trans-dodec-2-enoyl-ACPNAD+ oxidoreductase (A-specific) (EC 1.3.1.9), encoded by C825_RS07120.
- 2-methylbutanoyl-ACP,2-methylbutyryl-ACP + H+ + Malonyl-[acyl-carrier protein] → 4-methyl-3-oxo-hexanoyl-ACP + acyl carrier protein + CO2 in the cytoplasm. 4-methyl-3-oxo-hexanoyl-ACPmalonyl-[acyl-carrier-protein] C-acyltransferase (decarboxylating) (EC 2.3.1.41), encoded by C825_RS10505 and (C825_RS05855 or C825_RS01520).
- 4-methyl-3-oxo-hexanoyl-ACP + H+ + NADPH ⇌ 4-methyl-3-hydroxy-hexanoyl-ACP + NADP+ in the cytoplasm. 4-methyl-3-oxo-hexanoyl-ACPNADP+ oxidoreductase (EC 1.1.1.100), encoded by C825_RS01515 or C825_RS25485 or C825_RS11665 or C825_RS12225.
- 4-methyl-3-hydroxy-hexanoyl-ACP → 4-methyl-trans-hex-2-enoyl-ACP + H2O in the cytoplasm. 4-methyl-3-hydroxy-hexanoyl-ACP hydro-lyase (EC 4.2.1.59), no gene assigned.
- 4-methyl-trans-hex-2-enoyl-ACP + H+ + NADH → 4-methyl-hexanoyl-ACP + NAD+ in the cytoplasm. 4-methyl-trans-hex-2-enoyl-ACPNAD+ oxidoreductase (A-specific) (EC 1.3.1.9), encoded by C825_RS07120.
- 4-methyl-hexanoyl-ACP + H+ + Malonyl-[acyl-carrier protein] → 6-methyl-3-oxo-octanoyl-ACP + acyl carrier protein + CO2 in the cytoplasm. 4-methyl-hexanoyl-ACPmalonyl-[acyl-carrier-protein] C-acyltransferase (decarboxylating) (EC 2.3.1.41), encoded by C825_RS10505 and (C825_RS05855 or C825_RS01520).
- 6-methyl-3-oxo-octanoyl-ACP + H+ + NADPH ⇌ 6-methyl-3-hydroxy-octanoyl-ACP + NADP+ in the cytoplasm. 6-methyl-3-oxo-octanoyl-ACPNADP+ oxidoreductase (EC 1.1.1.100), encoded by C825_RS25485 or C825_RS01515 or C825_RS12225 or C825_RS11665.
- 6-methyl-3-hydroxy-octanoyl-ACP → 6-methyl-trans-oct-2-enoyl-ACP + H2O in the cytoplasm. 6-methyl-3-hydroxy-octanoyl-ACP hydro-lyase (EC 4.2.1.59), no gene assigned.
- 6-methyl-trans-oct-2-enoyl-ACP + H+ + NADH → 6-methyl-octanoyl-ACP + NAD+ in the cytoplasm. 6-methyl-trans-oct-2-enoyl-ACPNAD+ oxidoreductase (A-specific) (EC 1.3.1.9), encoded by C825_RS07120.
- 6-methyl-octanoyl-ACP + H+ + Malonyl-[acyl-carrier protein] → 8-methyl-3-oxo-decanoyl-ACP + acyl carrier protein + CO2 in the cytoplasm. 6-methyl-octanoyl-ACPmalonyl-[acyl-carrier-protein] C-acyltransferase (decarboxylating) (EC 2.3.1.41), encoded by (C825_RS05855 or C825_RS01520) and C825_RS10505.
- 8-methyl-3-oxo-decanoyl-ACP + H+ + NADPH ⇌ 8-methyl-3-hydroxy-decanoyl-ACP + NADP+ in the cytoplasm. 8-methyl-3-oxo-decanoyl-ACPNADP+ oxidoreductase (EC 1.1.1.100), encoded by C825_RS25485 or C825_RS01515 or C825_RS12225 or C825_RS11665.
- 8-methyl-3-hydroxy-decanoyl-ACP → 8-methyl-trans-dec-2-enoyl-ACP + H2O in the cytoplasm. 8-methyl-3-hydroxy-decanoyl-ACP hydro-lyase (EC 4.2.1.59), no gene assigned.
- 8-methyl-trans-dec-2-enoyl-ACP + H+ + NADH → 8-methyl-decanoyl-ACP + NAD+ in the cytoplasm. 8-methyl-trans-dec-2-enoyl-ACPNAD+ oxidoreductase (A-specific) (EC 1.3.1.9), encoded by C825_RS07120.
- 8-methyl-decanoyl-ACP + H+ + Malonyl-[acyl-carrier protein] → 10-methyl-3-oxo-dodecanoyl-ACP + acyl carrier protein + CO2 in the cytoplasm. 8-methyl-decanoyl-ACPmalonyl-[acyl-carrier-protein] C-acyltransferase (decarboxylating) (EC 2.3.1.41), encoded by C825_RS10505 and (C825_RS01520 or C825_RS05855).
- 10-methyl-3-oxo-dodecanoyl-ACP + H+ + NADPH ⇌ 10-methyl-3-hydroxy-dodecanoyl-ACP + NADP+ in the cytoplasm. 10-methyl-3-oxo-dodecanoyl-ACPNADP+ oxidoreductase (EC 1.1.1.100), encoded by C825_RS01515 or C825_RS25485 or C825_RS11665 or C825_RS12225.
- 10-methyl-3-hydroxy-dodecanoyl-ACP → 10-methyl-trans-dodec-2-enoyl-ACP + H2O in the cytoplasm. 10-methyl-3-hydroxy-dodecanoyl-ACP hydro-lyase (EC 4.2.1.59), no gene assigned.
- 10-methyl-trans-dodec-2-enoyl-ACP + H+ + NADH → 10-methyl-dodecanoyl-ACP + NAD+ in the cytoplasm. 10-methyl-trans-dodec-2-enoyl-ACPNAD+ oxidoreductase (A-specific) (EC 1.3.1.9), encoded by C825_RS07120.
- 4-methyl-pentanoyl-ACP + H+ + Malonyl-[acyl-carrier protein] → 6-methyl-3-oxo-heptanoyl-ACP + acyl carrier protein + CO2 in the cytoplasm. 4-methyl-pentanoyl-ACPmalonyl-[acyl-carrier-protein] C-acyltransferase (decarboxylating) (EC 2.3.1.41), encoded by C825_RS10505 and (C825_RS05855 or C825_RS01520).
- 6-methyl-3-oxo-heptanoyl-ACP + H+ + NADPH ⇌ 6-methyl-3-hydroxy-heptanoyl-ACP + NADP+ in the cytoplasm. 6-methyl-3-oxo-heptanoyl-ACPNADP+ oxidoreductase (EC 1.1.1.100), encoded by C825_RS25485 or C825_RS01515 or C825_RS12225 or C825_RS11665.
- Butyryl-ACP (n-C4:0ACP) + H+ + Malonyl-[acyl-carrier protein] → 3-Oxohexanoyl-[acyl-carrier protein] + acyl carrier protein + CO2 in the cytoplasm. 3-oxoacyl-[acyl-carrier-protein] synthase (n-C6:0) (EC 2.3.1.41), encoded by C825_RS10505 and (C825_RS05855 or C825_RS01520).
- 3-Oxohexanoyl-[acyl-carrier protein] + H+ + NADPH ⇌ (R)-3-Hydroxyhexanoyl-[acyl-carrier protein] + NADP+ in the cytoplasm. 3-oxoacyl-[acyl-carrier-protein] reductase (n-C6:0) (EC 1.1.1.100), encoded by C825_RS12225 or C825_RS11665 or C825_RS25485 or C825_RS01515.
- 6-methyl-heptanoyl-ACP + H+ + Malonyl-[acyl-carrier protein] → 8-methyl-3-oxo-nonanoyl-ACP + acyl carrier protein + CO2 in the cytoplasm. 6-methyl-heptanoyl-ACPmalonyl-[acyl-carrier-protein] C-acyltransferase (decarboxylating) (EC 2.3.1.41), encoded by (C825_RS05855 or C825_RS01520) and C825_RS10505.
- 8-methyl-3-oxo-nonanoyl-ACP + H+ + NADPH ⇌ 8-methyl-3-hydroxy-nonanoyl-ACP + NADP+ in the cytoplasm. 8-methyl-3-oxo-nonanoyl-ACPNADP+ oxidoreductase (EC 1.1.1.100), encoded by C825_RS11665 or C825_RS12225 or C825_RS01515 or C825_RS25485.
- H+ + Hexanoyl-ACP (n-C6:0ACP) + Malonyl-[acyl-carrier protein] → 3-Oxooctanoyl-[acyl-carrier protein] + acyl carrier protein + CO2 in the cytoplasm. 3-oxoacyl-[acyl-carrier-protein] synthase (n-C8:0) (EC 2.3.1.41), encoded by C825_RS10505 and (C825_RS01520 or C825_RS05855).
- 3-Oxooctanoyl-[acyl-carrier protein] + H+ + NADPH ⇌ (R)-3-Hydroxyoctanoyl-[acyl-carrier protein] + NADP+ in the cytoplasm. 3-oxoacyl-[acyl-carrier-protein] reductase (n-C8:0) (EC 1.1.1.100), encoded by C825_RS01515 or C825_RS25485 or C825_RS11665 or C825_RS12225.
- 8-methyl-nonanoyl-ACP + H+ + Malonyl-[acyl-carrier protein] → 10-methyl-3-oxo-undecanoyl-ACP + acyl carrier protein + CO2 in the cytoplasm. 8-methyl-nonanoyl-ACPmalonyl-[acyl-carrier-protein] C-acyltransferase (decarboxylating) (EC 2.3.1.41), encoded by (C825_RS05855 or C825_RS01520) and C825_RS10505.
- 10-methyl-3-oxo-undecanoyl-ACP + H+ + NADPH ⇌ 10-methyl-3-hydroxy-undecanoyl-ACP + NADP+ in the cytoplasm. 10-methyl-3-oxo-undecanoyl-ACPNADP+ oxidoreductase (EC 1.1.1.100), encoded by C825_RS12225 or C825_RS11665 or C825_RS25485 or C825_RS01515.
- Acetyl-ACP + H+ + Malonyl-[acyl-carrier protein] → acyl carrier protein + Acetoacetyl-ACP + CO2 in the cytoplasm. beta-ketoacyl-ACP synthase (EC 2.3.1.41), encoded by (C825_RS01520 or C825_RS05855) and C825_RS10505.
- Acetoacetyl-ACP + H+ + NADPH ⇌ (3R)-3-Hydroxyacyl-[acyl-carrier protein] + NADP+ in the cytoplasm. 3-oxoacyl-[acyl-carrier-protein] reductase (n-C4:0) (EC 1.1.1.100), encoded by C825_RS01515 or C825_RS25485 or C825_RS11665 or C825_RS12225.
- 10-methyl-trans-undec-2-enoyl-ACP + H+ + NADH → 10-methyl-undecanoyl-ACP + NAD+ in the cytoplasm. 10-methyl-trans-undec-2-enoyl-ACPNAD+ oxidoreductase (A-specific) (EC 1.3.1.9), encoded by C825_RS07120.
- H+ + NADH + trans-Dodec-2-enoyl-[acyl-carrier protein] → Dodecanoyl-ACP (n-C12:0ACP) + NAD+ in the cytoplasm. enoyl-[acyl-carrier-protein] reductase (NADH) (n-C12:0) (EC 1.3.1.9), encoded by C825_RS07120.
- 12-methyl-trans-tridec-2-enoyl-ACP + H+ + NADH → 12-methyl-tridecanoyl-ACP + NAD+ in the cytoplasm. 12-methyl-trans-tridec-2-enoyl-ACPNAD+ oxidoreductase (A-specific) (EC 1.3.1.9), encoded by C825_RS07120.
- H+ + NADH + trans-Tetradec-2-enoyl-[acyl-carrier protein] → Myristoyl-ACP (n-C14:0ACP) + NAD+ in the cytoplasm. enoyl-[acyl-carrier-protein] reductase (NADH) (n-C14:0) (EC 1.3.1.9), encoded by C825_RS07120.
- 14-methyl-trans-pentadec-2-enoyl-ACP + H+ + NADH → 14-methyl-pentadecanoyl-ACP + NAD+ in the cytoplasm. 14-methyl-trans-pentadec-2-enoyl-ACPNAD+ oxidoreductase (A-specific) (EC 1.3.1.9), encoded by C825_RS07120.
- H+ + NADH + trans-Hexadec-2-enoyl-[acyl-carrier protein] → NAD+ + Palmitoyl-ACP (n-C16:0ACP) in the cytoplasm. enoyl-[acyl-carrier-protein] reductase (NADH) (n-C16:0) (EC 1.3.1.9), encoded by C825_RS07120.
- H+ + NADH + trans-octadec-2-enoyl-[acyl-carrier protein] → NAD+ + Octadecanoyl-ACP (n-C18:0ACP) in the cytoplasm. enoyl-[acyl-carrier-protein] reductase (NADH) (n-C18:0) (EC 1.3.1.9), encoded by C825_RS07120.
- But-2-enoyl-[acyl-carrier protein] + H+ + NADH → Butyryl-ACP (n-C4:0ACP) + NAD+ in the cytoplasm. enoyl-[acyl-carrier-protein] reductase (NADH) (n-C4:0) (EC 1.3.1.9), encoded by C825_RS07120.
- 4-methyl-trans-pent-2-enoyl-ACP + H+ + NADH → 4-methyl-pentanoyl-ACP + NAD+ in the cytoplasm. 4-methyl-trans-pent-2-enoyl-ACPNAD+ oxidoreductase (A-specific) (EC 1.3.1.9), encoded by C825_RS07120.
- H+ + NADH + trans-Hex-2-enoyl-[acyl-carrier protein] → Hexanoyl-ACP (n-C6:0ACP) + NAD+ in the cytoplasm. enoyl-[acyl-carrier-protein] reductase (NADH) (n-C6:0) (EC 1.3.1.9), encoded by C825_RS07120.
- 6-methyl-trans-hept-2-enoyl-ACP + H+ + NADH → 6-methyl-heptanoyl-ACP + NAD+ in the cytoplasm. 6-methyl-trans-hept-2-enoyl-ACPNAD+ oxidoreductase (A-specific) (EC 1.3.1.9), encoded by C825_RS07120.
- H+ + NADH + trans-Oct-2-enoyl-[acyl-carrier protein] → NAD+ + Octanoyl-ACP (n-C8:0ACP) in the cytoplasm. enoyl-[acyl-carrier-protein] reductase (NADH) (n-C8:0) (EC 1.3.1.9), encoded by C825_RS07120.
- 8-methyl-trans-non-2-enoyl-ACP + H+ + NADH → 8-methyl-nonanoyl-ACP + NAD+ in the cytoplasm. 8-methyl-trans-non-2-enoyl-ACPNAD+ oxidoreductase (A-specific) (EC 1.3.1.9), encoded by C825_RS07120.
- ATP + CoA + tetradecanoate (n-C14:0) → AMP + Diphosphate + Tetradecanoyl-CoA (n-C14:0CoA) in the cytoplasm. Fatty-Acid- Coenzyme A Ligase (Tetradecanoate) (EC 6.2.1.3), encoded by C825_RS04350 or C825_RS10815 or C825_RS22280 or C825_RS21180 or C825_RS10900.
- ATP + CoA + Hexadecanoate (n-C16:0) → AMP + Palmitoyl-CoA (n-C16:0CoA) + Diphosphate in the cytoplasm. C160 Fatty Acid Activation (EC 6.2.1.3), encoded by C825_RS04350 or C825_RS10815 or C825_RS22280 or C825_RS21180 or C825_RS10900.
- ATP + CoA + Hexadecenoate (n-C16:1) ⇌ AMP + Hexadecenoyl-CoA (n-C16:1CoA) + Diphosphate in the cytoplasm. Fatty-Acid- Coenzyme A Ligase (Hexadecenoate), encoded by C825_RS04350 or C825_RS10815 or C825_RS22280 or C825_RS10900 or C825_RS21180.
- ATP + CoA + octadecanoate (n-C18:0) → AMP + Diphosphate + Stearoyl-CoA (n-C18:0CoA) in the cytoplasm. C180 Fatty Acid Activation (EC 6.2.1.3), encoded by C825_RS21180 or C825_RS10900 or C825_RS10815 or C825_RS22280 or C825_RS04350.
- ATP + CoA + octadecenoate (n-C18:1) → AMP + Octadecenoyl-CoA (n-C18:1CoA) + Diphosphate in the cytoplasm. C181 Fatty Acid Activation (EC 6.2.1.3), encoded by C825_RS04350 or C825_RS22280 or C825_RS10815 or C825_RS21180 or C825_RS10900.
- ATP + CoA + Fatty acid (Anteiso-C15:0) ⇌ fa4coa,Anteiso-C15:0 CoA Anteisopentadecanoyl-CoA + AMP + Diphosphate in the cytoplasm. fatty-acid--CoA ligase (ANTEISO15) (EC 6.2.1.3), encoded by C825_RS04350 or C825_RS10900 or C825_RS21180 or C825_RS22280 or C825_RS10815.
- ATP + CoA + Fatty acid (Anteiso-C17:0) ⇌ fa12coa,Anteiso-C17:0 CoA Anteisoheptadecanoyl-CoA + AMP + Diphosphate in the cytoplasm. fatty-acid--CoA ligase (ANTEISO17) (EC 6.2.1.3), encoded by C825_RS04350 or C825_RS21180 or C825_RS10900 or C825_RS10815 or C825_RS22280.
- ATP + CoA + Fatty acid (Iso-C14:0) ⇌ AMP + fa1coa,Iso-C14:0 CoA Isotetradecanoyl-CoA + Diphosphate in the cytoplasm. fatty-acid--CoA ligase (ISO14) (EC 6.2.1.3), encoded by C825_RS10900 or C825_RS21180 or C825_RS22280 or C825_RS10815 or C825_RS04350.
- ATP + CoA + Fatty acid (Iso-C15:0) ⇌ AMP + fa3coa,Iso-C15:0 CoA Isopentadecanoyl-CoA + Diphosphate in the cytoplasm. fatty-acid--CoA ligase (ISO15) (EC 6.2.1.3), encoded by C825_RS22280 or C825_RS10815 or C825_RS10900 or C825_RS21180 or C825_RS04350.
- ATP + CoA + Fatty acid (iso-C16:0) ⇌ AMP + fa6coa,Iso-C16:0 CoA Isohexadecanoyl-CoA + Diphosphate in the cytoplasm. fatty-acid--CoA ligase (ISO16) (EC 6.2.1.3), encoded by C825_RS10900 or C825_RS21180 or C825_RS10815 or C825_RS22280 or C825_RS04350.
- ATP + CoA + Fatty acid (Iso-C17:0) ⇌ AMP + fa11coa, Iso-C17:0 CoA Isoheptadecanoyl-CoA + Diphosphate in the cytoplasm. fatty-acid--CoA ligase (ISO17) (EC 6.2.1.3), encoded by C825_RS22280 or C825_RS10815 or C825_RS21180 or C825_RS10900 or C825_RS04350.